Path2Models BMID000000140205: Sphingolipid metabolism
Organism: Shewanella sediminis (strain HAW-EB3)
3 reactions and 2 genes.
The model assigns no subsystems; reactions are grouped by the KEGG pathway of their KEGG reaction, so a group may be only a fragment of its pathway. Arrows are two-way because the pipeline did not curate directions.

reaction | equation | compartment | EC | gene rule | PMID
R06099 | H2O + lactosyl-N-acylsphingosine <-> beta-D-glucosyl-(1<->1)-ceramide + D-galactopyranose | intracellular | 3.2.1.23 | Ssed_4018 | -
UDP-galactose:beta-D-glucosyl-(1<->1)-ceramide beta-1,4-galactosyltransferase | H(+) + UDP + lactosyl-N-acylsphingosine <-> beta-D-glucosyl-(1<->1)-ceramide + UDP-alpha-D-galactose | intracellular | 2.4.1.274, 2.4.1.275 | Ssed_4018 | -
Sulfatide sulfohydrolase | 2 H(+) + D-galactosyl-N-acylsphingosine + sulfate <-> galactosylceramide sulfate + H2O | intracellular | 3.1.6.1, 3.1.6.8 | Ssed_3990 | -